1676614.3 (emmamglass/ProbioticsAndWomensHealth): Biotin metabolism
Organism: Xylanibacter rarus
3 reactions and 2 genes.
The model file names no subsystems; reactions are grouped by the subsystem or pathway that their identifiers have in BiGG, VMH, KEGG or MetaCyc, so a group may be only a fragment of its pathway.
The model names genes by KEGG entries, such as poc:NCTC13071_01866. These are probably homologs, not this organism's own genes.

- Pimeloyl-CoA + L-Alanine + H+ <-> 8-Amino-7-oxononanoate + CoA + CO2 in the cytosol. 6-Carboxyhexanoyl-Coa:L-Alanine C-Carboxyhexanoyltransferase (Decarboxylating) (EC 2.3.1.47), encoded by poc:NCTC13071_01866.
- BIOT + ATP -> Biotinyl-5-AMP + PPi in the cytosol. Biotin:CoA ligase (AMP-forming) (EC 6.2.1.11, 6.3.4.10, 6.3.4.11), encoded by pdn:HMPREF9137_0219.
- Apo-[carboxylase] + Biotinyl-5-AMP <-> Holo-[carboxylase] + AMP + 2 H+ in the cytosol. Biotinyl-5'-AMP:apo-[carboxylase] ligase (AMP-forming) (EC 6.3.4.10, 6.3.4.11, 6.3.4.15), encoded by pdn:HMPREF9137_0219.

Genes: poc:NCTC13071_01866, pdn:HMPREF9137_0219